A KEGG organism pathway
Organism: Shewanella sp. JNE2 (Prokaryotes > Bacteria > other Gammaproteobacteria > Shewanella)
Projected from a reference pathway through KEGG orthologs, so not all of it need apply to this organism.

## Reactions
  O-1-Alk-1-enyl-2-acyl-sn-glycero-3-phosphoethanolamine => 1-(1-Alkenyl)-sn-glycero-3-phosphoethanolamine. O-1-Alk-1-enyl-2-acyl-sn-glycero-3-phosphoethanolamine + H2O <=> 1-(1-Alkenyl)-sn-glycero-3-phosphoethanolamine + Carboxylate (R07379, EC 3.1.1.4). Catalysed by phospholipase A1/A2: MZ182_16260.
  1-Radyl-2-acyl-sn-glycero-3-phosphocholine => 1-Organyl-2-lyso-sn-glycero-3-phosphocholine. 1-Radyl-2-acyl-sn-glycero-3-phosphocholine + H2O <=> 1-Organyl-2-lyso-sn-glycero-3-phosphocholine + Carboxylate (R07387, EC 3.1.1.4). Catalysed by phospholipase A1/A2: MZ182_16260.

This pathway is Ether lipid metabolism - Shewanella sp. JNE2.
KEGG pathway shej00565
Class: Metabolism > Lipid metabolism
